One subsystem of Path2Models BMID000000141926, a genome-scale metabolic model of Mycobacterium sp. (strain KMS): 26 reactions and 38 genes.
The model assigns no subsystems; reactions are grouped by the KEGG pathway of their KEGG reaction, so a group may be only a fragment of its pathway. Arrows are two-way because the pipeline did not curate directions.

1. alpha-D-Glucose 6-phosphate ketol-isomerase, EC 5.3.1.9
   beta-D-fructofuranose 6-phosphate(2-) ⇌ alpha-D-glucose 6-phosphate(2-)  (intracellular)
   Genes: Mkms_4420 or MetaCyc_GH4X_4462_MONOMER

2. alpha-D-Glucose 1-phosphate 1,6-phosphomutase, EC 5.4.2.10, 5.4.2.2, 5.4.2.5, 5.4.2.6, 5.4.2.8
   alpha-D-glucose 6-phosphate(2-) ⇌ alpha-D-glucose 1-phosphate(2-)  (intracellular)
   Genes: Mkms_1775 or MetaCyc_GH4X_1266_MONOMER or MetaCyc_GH4X_1785_MONOMER

3. UTP:alpha-D-glucose-1-phosphate uridylyltransferase, EC 2.7.7.9
   H(+) + diphosphate(3-) + UDP-D-glucose(2-) ⇌ H(+) + UTP (3-) + alpha-D-glucose 1-phosphate(2-)  (intracellular)
   Genes: Mkms_4376 or MetaCyc_GH4X_4418_MONOMER

4. ATP:alpha-D-glucose-1-phosphate adenylyltransferase, EC 2.7.7.27
   H(+) + ATP + alpha-D-glucose 1-phosphate(2-) ⇌ diphosphate(3-) + ADP-D-glucose  (intracellular)
   Genes: Mkms_4074 or MetaCyc_GH4X_4113_MONOMER

5. ADP-glucose:1,4-alpha-D-glucan 4-alpha-D-glucosyltransferase, EC 2.4.1.21
   linear maltodextrin + ADP ⇌ ADP-D-glucose + linear maltodextrin  (intracellular)
   Genes: Mkms_4075

6. UDP-glucose:glycogen 4-alpha-D-glucosyltransferase, EC 2.4.1.11
   UDP + linear maltodextrin ⇌ UDP-D-glucose(2-) + linear maltodextrin  (intracellular)
   Genes: Mkms_1913

7. 1,4-alpha-D-Glucan:1,4-alpha-D-glucan 6-alpha-D-(1,4-alpha-D-glucano)-transferase, EC 2.4.1.18
   linear maltodextrin ⇌ starch  (intracellular)
   Genes: Mkms_1914 or Mkms_3935

8. 1,4-alpha-D-Glucan glucanohydrolase, EC 3.2.1.1
   starch ⇌ starch + H2O  (intracellular)
   Genes: Mkms_5210

9. 1,4-alpha-D-Glucan:orthophosphate alpha-D-glucosyltransferase, EC 2.4.1.1
   linear maltodextrin + alpha-D-glucose 1-phosphate(2-) ⇌ starch + phosphate  (intracellular)
   Genes: Mkms_3933

10. R09995
   alpha,alpha-trehalose ⇌ starch  (intracellular)
   Genes: Mkms_3140 or Mkms_3141 or Mkms_3142 or Mkms_5204

11. 1,4-alpha-D-Glucan:1,4-alpha-D-glucan 4-alpha-D-glycosyltransferase, EC 2.4.1.25
   maltose ⇌ D-glucopyranose + linear maltodextrin  (intracellular)
   Genes: Mkms_2913 or Mkms_3684

12. alpha-maltose 1-phosphate:(1->4)-alpha-D-glucan 4-alpha-D-maltosyltransferase, EC 2.4.99.16
   linear maltodextrin + phosphate ⇌ alpha-maltose 1-phosphate + linear maltodextrin  (intracellular)
   Genes: Mkms_3934

13. ATP:alpha-maltose 1-phosphotransferase, EC 2.7.1.175
   H(+) + alpha-maltose 1-phosphate + ADP ⇌ maltose + ATP  (intracellular)
   Genes: Mkms_5209

14. maltose glucohydrolase, EC 3.2.1.20
   maltose + H2O ⇌ 2 alpha-D-glucose  (intracellular)
   Genes: Mkms_3684 or Mkms_2913

15. ATP:alpha-D-glucose 6-phosphotransferase, EC 2.7.1.1, 2.7.1.2
   H(+) + alpha-D-glucose 6-phosphate(2-) + ADP ⇌ ATP + alpha-D-glucose  (intracellular)
   Genes: Mkms_0983 or Mkms_2232

16. sucrose alpha-glucohydrolase, EC 3.2.1.20, 3.2.1.21, 3.2.1.22, 3.2.1.26, 3.2.1.48
   sucrose + H2O ⇌ beta-D-fructofuranose + alpha-D-glucose  (intracellular)
   Genes: Mkms_3684

17. alpha-D-Glucose 6-phosphate phosphohydrolase, EC 3.1.3.9
   H2O + alpha-D-glucose 6-phosphate(2-) ⇌ phosphate + alpha-D-glucose  (intracellular)
   Genes: Mkms_0983 or Mkms_2232

18. ATP:D-fructose 6-phosphotransferase, EC 2.7.1.1, 2.7.1.4
   H(+) + ADP + beta-D-fructofuranose 6-phosphate(2-) ⇌ beta-D-fructofuranose + ATP  (intracellular)
   Genes: Mkms_4446

19. Maltose alpha-D-glucosylmutase, EC 5.4.99.16, 5.4.99.6
   alpha,alpha-trehalose ⇌ maltose  (intracellular)
   Genes: Mkms_5210

20. ADP-glucose: D-glucose 1-alpha-D-glucosyltransferase, EC 2.4.1.245
   H(+) + alpha,alpha-trehalose + ADP ⇌ D-glucopyranose + ADP-D-glucose  (intracellular)
   Genes: MetaCyc_GH4X_359_MONOMER or MetaCyc_GH4X_5266_MONOMER

21. UDP-glucose:NAD+ 6-oxidoreductase, EC 1.1.1.22
   H2O + UDP-D-glucose(2-) + 2 NAD(+) ⇌ 3 H(+) + 2 NADH(2-) + UDP-alpha-D-glucuronate(3-)  (intracellular)
   Genes: Mkms_0948 or Mkms_3173 or MetaCyc_GH4X_4780_MONOMER or MetaCyc_GH4X_956_MONOMER or MetaCyc_GH4X_3196_MONOMER

22. UDP-glucose:glycogen 4-alpha-D-glucosyltransferase, EC 2.4.1.12
   UDP + Cellulose ⇌ UDP-D-glucose(2-) + Cellulose  (intracellular)
   Genes: Mkms_0415

23. 1,4-(1,3;1,4)-beta-D-Glucan 4-glucanohydrolase, EC 3.2.1.4, 3.2.1.91
   H2O + Cellulose ⇌ cellobiose + Cellulose  (intracellular)
   Genes: Mkms_5390

24. UDPglucose:D-glucose-6-phosphate 1-alpha-D-glucosyltransferase, EC 2.4.1.15
   H(+) + UDP + alpha,alpha-trehalose 6-phosphate(2-) ⇌ alpha-D-glucose 6-phosphate(2-) + UDP-D-glucose(2-)  (intracellular)
   Genes: Mkms_4697 or MetaCyc_GH4X_4745_MONOMER

25. Trehalose-6-phosphate phosphohydrolase, EC 3.1.3.12
   H2O + alpha,alpha-trehalose 6-phosphate(2-) ⇌ alpha,alpha-trehalose + phosphate  (intracellular)
   Genes: MetaCyc_GH4X_3497_MONOMER

26. beta-D-Glucose 1-phosphate 1,6-phosphomutase, EC 5.4.2.6
   beta-D-glucose 1-phosphate(2-) ⇌ beta-D-glucose 6-phosphate(2-)  (intracellular)

Genes: Mkms_4420, MetaCyc_GH4X_4462_MONOMER, Mkms_1775, MetaCyc_GH4X_1266_MONOMER, MetaCyc_GH4X_1785_MONOMER, Mkms_0983, Mkms_2232, Mkms_4376, MetaCyc_GH4X_4418_MONOMER, Mkms_0948, Mkms_3173, MetaCyc_GH4X_4780_MONOMER, MetaCyc_GH4X_956_MONOMER, MetaCyc_GH4X_3196_MONOMER, Mkms_4446, Mkms_3684, Mkms_5390, Mkms_0415, Mkms_4697, MetaCyc_GH4X_4745_MONOMER, Mkms_1913, Mkms_4074, MetaCyc_GH4X_4113_MONOMER, Mkms_1914, Mkms_3935, Mkms_5210, Mkms_2913, Mkms_3933, Mkms_4075, Mkms_5209, Mkms_3934, Mkms_3140, Mkms_3141, Mkms_3142, Mkms_5204, MetaCyc_GH4X_3497_MONOMER, MetaCyc_GH4X_359_MONOMER, MetaCyc_GH4X_5266_MONOMER

Subsystem: Starch and sucrose metabolism